One subsystem of Database (ssbio/AraRoot), a genome-scale metabolic model of Arabidopsis thaliana: 3 reactions and 2 genes.
The model file names no subsystems; reactions are grouped by the subsystem or pathway that their identifiers have in BiGG, VMH, KEGG or MetaCyc, so a group may be only a fragment of its pathway.

1. 1-O-(4-Hydroxy-3,5-dimethoxycinnamoyl)-beta-D-glucose:choline
   Choline + 1-O-Sinapoyl-beta-D-glucose => Sinapoylcholine + D-Glucose  (cytosol)
   Genes: SCPL19 [AT5G09640]

2. sinapoyl aldehyde:NAD oxidoreductase
   Sinapate + NADH + 2 H+ => Sinapoyl aldehyde + H2O + NAD+  (cytosol)
   Genes: ALDH2C4 [AT3G24503]

3. sinapoyl aldehyde:NADP oxidoreductase
   NADPH + 2 H+ + Sinapate => H2O + NADP+ + Sinapoyl aldehyde  (cytosol)
   Genes: ALDH2C4 [AT3G24503]

Subsystem: Phenylpropanoid biosynthesis